Glycerophospholipid metabolism - Actinoplanes sp. NBRC 14428
KEGG pathway actr00564
Organism: Actinoplanes sp. NBRC 14428 (Prokaryotes > Bacteria > Actinomycetota > Actinoplanes)
The steps and any description are KEGG's general ones. This genome's genes are matched to them by orthology.
Class: Metabolism > Lipid metabolism

Phosphatidylcholine (PC) biosynthesis, PE => PC (module M00091, complete in this genome)
Step 1: Phosphatidylethanolamine => Phosphatidyl-N-methylethanolamine. S-Adenosyl-L-methionine + Phosphatidylethanolamine <=> S-Adenosyl-L-homocysteine + Phosphatidyl-N-methylethanolamine (R02056, EC 2.1.1.17). Catalysed by phosphatidylethanolamine/phosphatidyl-N-methylethanolamine N-methyltransferase: Asp14428_14770.
Step 2: Phosphatidyl-N-methylethanolamine => Phosphatidyl-N-dimethylethanolamine. S-Adenosyl-L-methionine + Phosphatidyl-N-methylethanolamine <=> S-Adenosyl-L-homocysteine + Phosphatidyl-N-dimethylethanolamine (R03424, EC 2.1.1.71). Catalysed by phosphatidylethanolamine/phosphatidyl-N-methylethanolamine N-methyltransferase: Asp14428_14770.
Step 3: Phosphatidyl-N-dimethylethanolamine => Phosphatidylcholine. S-Adenosyl-L-methionine + Phosphatidyl-N-dimethylethanolamine <=> S-Adenosyl-L-homocysteine + Phosphatidylcholine (R01320, EC 2.1.1.71). Catalysed by phosphatidylethanolamine/phosphatidyl-N-methylethanolamine N-methyltransferase: Asp14428_14770.

Phosphatidylethanolamine (PE) biosynthesis, PA => PS => PE (module M00093, partly present)
Step 1: Phosphatidate => CDP-diacylglycerol. Reaction R01799. No gene is listed for this step.
Step 2: CDP-diacylglycerol => Phosphatidylserine. CDP-diacylglycerol + L-Serine <=> CMP + Phosphatidylserine (R01800, EC 2.7.8.8). Catalysed by CDP-diacylglycerol---serine O-phosphatidyltransferase: pssA (Asp14428_37520).
Step 3: Phosphatidylserine => Phosphatidylethanolamine. Phosphatidylserine <=> Phosphatidylethanolamine + CO2 (R02055, EC 4.1.1.65). Catalysed by phosphatidylserine decarboxylase: Asp14428_37510.

Further reactions
1,2-Diacyl-sn-glycerol => Phosphatidate. ATP + 1,2-Diacyl-sn-glycerol <=> ADP + Phosphatidate (R02240, EC 2.7.1.107). Catalysed by diacylglycerol kinase (ATP): Asp14428_79410.
sn-Glycero-3-phosphocholine => sn-Glycerol 3-phosphate + Choline. sn-Glycero-3-phosphocholine + H2O <=> Choline + sn-Glycerol 3-phosphate (R01030, EC 3.1.4.46). Catalysed by glycerophosphoryl diester phosphodiesterase: glpQ (Asp14428_77780), Asp14428_48110.
sn-Glycerol 3-phosphate <=> Glycerone phosphate. sn-Glycerol 3-phosphate + NAD+ <=> Glycerone phosphate + NADH + H+ (R00842, EC 1.1.1.94). Catalysed by glycerol-3-phosphate dehydrogenase (NAD(P)+): gpsA (Asp14428_61220).
1-Acyl-sn-glycerol 3-phosphate => Phosphatidate. Phosphatidate + CoA <=> 1-Acyl-sn-glycerol 3-phosphate + Acyl-CoA (R02241, EC 2.3.1.51). Catalysed by 1-acyl-sn-glycerol-3-phosphate acyltransferase: Asp14428_04100, plsC_2 (Asp14428_26010), Asp14428_30890.
Glycerone phosphate => sn-Glycerol 1-phosphate. sn-Glycerol 1-phosphate + NAD+ <=> Glycerone phosphate + NADH + H+ (R05679, EC 1.1.1.261). Catalysed by glycerol-1-phosphate dehydrogenase [NAD(P)+]: Asp14428_48350.
Glycerone phosphate => sn-Glycerol 1-phosphate. sn-Glycerol 1-phosphate + NADP+ <=> Glycerone phosphate + NADPH + H+ (R05680, EC 1.1.1.261). Catalysed by glycerol-1-phosphate dehydrogenase [NAD(P)+]: Asp14428_48350.
sn-Glycerol 3-phosphate <=> Glycerone phosphate. sn-Glycerol 3-phosphate + NADP+ <=> Glycerone phosphate + NADPH + H+ (R00844, EC 1.1.1.94). Catalysed by glycerol-3-phosphate dehydrogenase (NAD(P)+): gpsA.
sn-Glycerol 3-phosphate <=> Glycerone phosphate. sn-Glycerol 3-phosphate + FAD <=> Glycerone phosphate + FADH2 (R00848, EC 1.1.5.3). Catalysed by glycerol-3-phosphate dehydrogenase: Asp14428_77660, Asp14428_52140, Asp14428_66600.
sn-Glycero-3-phosphoethanolamine => Ethanolamine + sn-Glycerol 3-phosphate. sn-Glycero-3-phosphoethanolamine + H2O <=> Ethanolamine + sn-Glycerol 3-phosphate (R01470, EC 3.1.4.46). Catalysed by glycerophosphoryl diester phosphodiesterase: glpQ, Asp14428_48110.
CDP-diacylglycerol => Phosphatidylglycerophosphate. CDP-diacylglycerol + sn-Glycerol 3-phosphate <=> CMP + Phosphatidylglycerophosphate (R01801, EC 2.7.8.5). Catalysed by CDP-diacylglycerol---glycerol-3-phosphate 3-phosphatidyltransferase: pgsA_2 (Asp14428_62890).
CDP-diacylglycerol + Phosphatidylglycerol => Cardiolipin. Phosphatidylglycerol + CDP-diacylglycerol <=> Cardiolipin + CMP (R02030, EC 2.7.8.41). Catalysed by cardiolipin synthase (CMP-forming): Asp14428_07350.

Modules complete in this genome
Phosphatidylcholine (PC) biosynthesis, PE => PC (M00091)
